One subsystem of KBase model GCF_000021645.1, a genome-scale metabolic model of Dictyoglomus turgidum DSM 6724: 18 reactions and 16 genes.
The model file names no subsystems; reactions are grouped by the subsystem or pathway that their identifiers have in BiGG, VMH, KEGG or MetaCyc, so a group may be only a fragment of its pathway.

1. ATP:shikimate 3-phosphotransferase, EC 2.7.1.71
   ATP + Shikimate ⇌ ADP + H+ + 3-phosphoshikimate  (cytosol)
   Genes: Dtur_1457

2. Phosphoenolpyruvate:3-phosphoshikimate 5-O-(1-carboxyvinyl)-transferase, EC 2.5.1.19
   Phosphoenolpyruvate + 3-phosphoshikimate ⇌ Phosphate + 5-O--1-Carboxyvinyl-3-phosphoshikimate  (cytosol)
   Genes: Dtur_1059

3. 5-O-(1-Carboxyvinyl)-3-phosphoshikimate phosphate-lyase (chorismate-forming), EC 4.2.3.5
   5-O--1-Carboxyvinyl-3-phosphoshikimate → Phosphate + Chorismate  (cytosol)
   Genes: Dtur_1055

4. Chorismate pyruvate-lyase (amino-accepting), EC 4.1.3.27
   L-Glutamine + Chorismate → Pyruvate + L-Glutamate + H+ + Anthranilate  (cytosol)
   Genes: Dtur_0690 and Dtur_0691

5. N-(5-Phospho-D-ribosyl)anthranilate:pyrophosphate phosphoribosyl-transferase, EC 2.4.2.18
   Anthranilate + PRPP → PPi + H+ + N-5-phosphoribosyl-anthranilate  (cytosol)
   Genes: Dtur_0692

6. N-(5-Phospho-beta-D-ribosyl)anthranilate ketol-isomerase, EC 5.3.1.24
   N-5-phosphoribosyl-anthranilate ⇌ 1-(2-carboxyphenylamino)-1-deoxyribulose 5-phosphate  (cytosol)
   Genes: Dtur_0694

7. 1-(2-Carboxyphenylamino)-1-deoxy-D-ribulose-5-phosphate carboxy-lyase(cyclizing), EC 4.1.1.48
   H+ + 1-(2-carboxyphenylamino)-1-deoxyribulose 5-phosphate → H2O + CO2 + Indoleglycerol phosphate  (cytosol)
   Genes: Dtur_0693

8. (1S,2R)-1-C-(indol-3-yl)glycerol 3-phosphate D-glyceraldehyde-3-phosphate-lyase, EC 4.1.2.8, 4.2.1.20
   Indoleglycerol phosphate ⇌ Glyceraldehyde3-phosphate + indol  (cytosol)
   Genes: Dtur_0696 and Dtur_0695

9. L-serine hydro-lyase (adding indole; L-tryptophan-forming), EC 4.2.1.122, 4.2.1.20
   L-Serine + indol → H2O + L-Tryptophan  (cytosol)
   Genes: Dtur_0696 and Dtur_0695

10. chorismate pyruvate-lyase (amino-accepting; anthranilate-forming), EC 4.1.3.27
   NH3 + Chorismate → H2O + Pyruvate + H+ + Anthranilate  (cytosol)
   Genes: Dtur_0690 and Dtur_0691

11. Chorismate pyruvatemutase, EC 5.4.99.5
   Chorismate → Prephenate  (cytosol)

12. Prephenate:NAD+ oxidoreductase(decarboxylating), EC 1.3.1.12
   NAD + Prephenate → NADH + CO2 + p-hydroxyphenylpyruvate  (cytosol)
   Genes: Dtur_1058

13. Prephenate:NADP+ oxidoreductase(decarboxylating), EC 1.3.1.13
   NADP + Prephenate → NADPH + CO2 + p-hydroxyphenylpyruvate  (cytosol)
   Genes: Dtur_1058

14. prephenate hydro-lyase (decarboxylating; phenylpyruvate-forming), EC 4.2.1.51, 4.2.1.91
   H+ + Prephenate → H2O + CO2 + Phenylpyruvate  (cytosol)
   Genes: Dtur_1641

15. Shikimate:NADP+ 3-oxidoreductase, EC 1.1.1.25, 1.1.1.282
   NADP + Shikimate ⇌ NADPH + H+ + 3-Dehydroshikimate  (cytosol)
   Genes: Dtur_1054

16. Phosphoenolpyruvate:D-erythrose-4-phosphate C-(1-carboxyvinyl)transferase (phosphate hydrolysing, 2-carboxy-2-oxoethyl-forming), EC 2.5.1.54, 4.1.2.15
   H2O + Phosphoenolpyruvate + D-Erythrose4-phosphate → Phosphate + DAHP  (cytosol)
   Genes: Dtur_1057

17. 2-Dehydro-3-deoxy-D-arabino-heptonate 7-phosphate phosphate-lyase (cyclyzing), EC 4.2.3.4
   DAHP → Phosphate + 5-Dehydroquinate  (cytosol)
   Genes: Dtur_1056

18. 3-Dehydroquinate hydro-lyase, EC 4.2.1.10
   5-Dehydroquinate → H2O + 3-Dehydroshikimate  (cytosol)
   Genes: Dtur_1456

Genes: Dtur_0696, Dtur_0695, Dtur_1457, Dtur_1058, Dtur_1056, Dtur_0690, Dtur_0691, Dtur_1054, Dtur_1641, Dtur_1055, Dtur_0694, Dtur_0692, Dtur_1059, Dtur_1456, Dtur_1057, Dtur_0693

Subsystem: Phenylalanine, tyrosine and tryptophan biosynthesis